# Microbial metabolism in diverse environments - Cyanobacterium aponinum
KEGG pathway can01120
Organism: Cyanobacterium aponinum (Prokaryotes > Bacteria > Cyanobacteriota > Cyanobacterium)
Genes are placed on KEGG's reference pathway by orthology. The organism may not use every step.
Class: Pathway map

[Reductive pentose phosphate cycle (Calvin cycle) (module M00165, complete in this genome)]
1. CO2 + D-Ribulose 1,5-bisphosphate <=> 3-Phospho-D-glycerate. D-Ribulose 1,5-bisphosphate + CO2 + H2O <=> 2 3-Phospho-D-glycerate (R00024, EC 4.1.1.39). Catalysed by ribulose-bisphosphate carboxylase large chain: Cyan10605_0644; ribulose-bisphosphate carboxylase small chain: Cyan10605_0642.
2. 3-Phospho-D-glycerate <=> 3-Phospho-D-glyceroyl phosphate. ATP + 3-Phospho-D-glycerate <=> ADP + 3-Phospho-D-glyceroyl phosphate (R01512, EC 2.7.2.3). Catalysed by phosphoglycerate kinase: Cyan10605_1030.
3. 3-Phospho-D-glyceroyl phosphate <=> D-Glyceraldehyde 3-phosphate. D-Glyceraldehyde 3-phosphate + Orthophosphate + NAD+ <=> 3-Phospho-D-glyceroyl phosphate + NADH + H+ (R01061, EC 1.2.1.12, 1.2.1.59). Catalysed by glyceraldehyde 3-phosphate dehydrogenase (phosphorylating): Cyan10605_0089; glyceraldehyde-3-phosphate dehydrogenase (NAD(P)+) (phosphorylating): Cyan10605_3072. Alternatively: D-Glyceraldehyde 3-phosphate + Orthophosphate + NADP+ <=> 3-Phospho-D-glyceroyl phosphate + NADPH + H+ (R01063, EC 1.2.1.59). Catalysed by glyceraldehyde-3-phosphate dehydrogenase (NAD(P)+) (phosphorylating): Cyan10605_3072.
4. D-Glyceraldehyde 3-phosphate <=> Glycerone phosphate (R01015, EC 5.3.1.1). Catalysed by triosephosphate isomerase (TIM): Cyan10605_0111.
5. D-Glyceraldehyde 3-phosphate + Glycerone phosphate <=> D-Fructose 1,6-bisphosphate. D-Fructose 1,6-bisphosphate <=> Glycerone phosphate + D-Glyceraldehyde 3-phosphate (R01068, EC 4.1.2.13). Catalysed by fructose-bisphosphate aldolase, class II: Cyan10605_3023.
6. D-Fructose 1,6-bisphosphate <=> D-Fructose 6-phosphate. D-Fructose 1,6-bisphosphate + H2O <=> D-Fructose 6-phosphate + Orthophosphate (R00762, EC 3.1.3.11). Catalysed by fructose-1,6-bisphosphatase I: Cyan10605_2809; fructose-1,6-bisphosphatase II / sedoheptulose-1,7-bisphosphatase: Cyan10605_0713.
7. D-Fructose 6-phosphate + D-Glyceraldehyde 3-phosphate <=> D-Erythrose 4-phosphate + D-Xylulose 5-phosphate (R01067, EC 2.2.1.1). Catalysed by transketolase: Cyan10605_0242.
8. D-Erythrose 4-phosphate + Glycerone phosphate <=> Sedoheptulose 1,7-bisphosphate. Sedoheptulose 1,7-bisphosphate <=> Glycerone phosphate + D-Erythrose 4-phosphate (R01829, EC 4.1.2.13). Catalysed by fructose-bisphosphate aldolase, class II: Cyan10605_3023.
9. From the product of step 7: D-Erythrose 4-phosphate + D-Fructose 6-phosphate <=> Sedoheptulose 7-phosphate + D-Glyceraldehyde 3-phosphate. Sedoheptulose 7-phosphate + D-Glyceraldehyde 3-phosphate <=> D-Erythrose 4-phosphate + D-Fructose 6-phosphate (R08575, EC 2.2.1.2). Catalysed by transaldolase: Cyan10605_2478.
10. From the product of step 8: Sedoheptulose 1,7-bisphosphate <=> Sedoheptulose 7-phosphate. Sedoheptulose 1,7-bisphosphate + H2O <=> Sedoheptulose 7-phosphate + Orthophosphate (R01845, EC 3.1.3.11, 3.1.3.37). Catalysed by fructose-1,6-bisphosphatase II / sedoheptulose-1,7-bisphosphatase: Cyan10605_0713.
11. Sedoheptulose 7-phosphate + D-Glyceraldehyde 3-phosphate <=> D-Ribose 5-phosphate + D-Xylulose 5-phosphate (R01641, EC 2.2.1.1). Catalysed by transketolase: Cyan10605_0242.
12. D-Ribose 5-phosphate <=> D-Ribulose 5-phosphate (R01056, EC 5.3.1.6). Catalysed by ribose 5-phosphate isomerase A: Cyan10605_2861.
13. From the product of step 11: D-Xylulose 5-phosphate <=> D-Ribulose 5-phosphate. D-Ribulose 5-phosphate <=> D-Xylulose 5-phosphate (R01529, EC 5.1.3.1). Catalysed by ribulose-phosphate 3-epimerase: Cyan10605_2344.
14. D-Ribulose 5-phosphate <=> D-Ribulose 1,5-bisphosphate. ATP + D-Ribulose 5-phosphate <=> ADP + D-Ribulose 1,5-bisphosphate (R01523, EC 2.7.1.19). Catalysed by phosphoribulokinase: Cyan10605_1447.

[Pentose phosphate pathway (Pentose phosphate cycle) (module M00004, complete in this genome)]
1. beta-D-Glucose 6-phosphate <=> D-Glucono-1,5-lactone 6-phosphate. beta-D-Glucose 6-phosphate + NADP+ <=> D-Glucono-1,5-lactone 6-phosphate + NADPH + H+ (R02736, EC 1.1.1.363, 1.1.1.49). Catalysed by glucose-6-phosphate 1-dehydrogenase: Cyan10605_0796. Alternatively: beta-D-Glucose 6-phosphate + NAD+ <=> D-Glucono-1,5-lactone 6-phosphate + NADH + H+ (R10907, EC 1.1.1.363). Catalysed by glucose-6-phosphate 1-dehydrogenase: Cyan10605_0796.
2. D-Glucono-1,5-lactone 6-phosphate <=> 6-Phospho-D-gluconate. D-Glucono-1,5-lactone 6-phosphate + H2O <=> 6-Phospho-D-gluconate (R02035, EC 3.1.1.31). Catalysed by 6-phosphogluconolactonase: Cyan10605_0392.
3. 6-Phospho-D-gluconate <=> D-Ribulose 5-phosphate. 6-Phospho-D-gluconate + NADP+ <=> D-Ribulose 5-phosphate + CO2 + NADPH + H+ (R01528, EC 1.1.1.44). Catalysed by 6-phosphogluconate dehydrogenase: Cyan10605_0632. Alternatively: 6-Phospho-D-gluconate + NAD+ <=> D-Ribulose 5-phosphate + CO2 + NADH + H+ (R10221, EC 1.1.1.343). Catalysed by 6-phosphogluconate dehydrogenase: Cyan10605_0632.
4. D-Ribulose 5-phosphate <=> D-Xylulose 5-phosphate. Reaction R01529 (Cyan10605_2344), as in step 13 of module M00165.
5. From the product of step 3: D-Ribulose 5-phosphate <=> D-Ribose 5-phosphate. Reaction R01056 (Cyan10605_2861), as in step 12 of module M00165.
6. D-Ribose 5-phosphate + D-Xylulose 5-phosphate <=> Sedoheptulose 7-phosphate + D-Glyceraldehyde 3-phosphate. Reaction R01641 (Cyan10605_0242), as in step 11 of module M00165.
7. Sedoheptulose 7-phosphate + D-Glyceraldehyde 3-phosphate <=> D-Erythrose 4-phosphate + D-Fructose 6-phosphate. Reaction R08575 (Cyan10605_2478), as in step 9 of module M00165.
8. D-Erythrose 4-phosphate + D-Xylulose 5-phosphate <=> D-Fructose 6-phosphate + D-Glyceraldehyde 3-phosphate. Reaction R01067 (Cyan10605_0242), as in step 7 of module M00165.
9. D-Fructose 6-phosphate <=> alpha-D-Glucose 6-phosphate. alpha-D-Glucose 6-phosphate <=> D-Fructose 6-phosphate (R13199, EC 5.3.1.9). Catalysed by glucose-6-phosphate isomerase: Cyan10605_3007.
10. alpha-D-Glucose 6-phosphate <=> beta-D-Glucose 6-phosphate (R02739, EC 5.3.1.9). Catalysed by glucose-6-phosphate isomerase: Cyan10605_3007.

[Assimilatory sulfate reduction, sulfate => H2S (module M00176, complete in this genome)]
1. Sulfate <=> Adenylyl sulfate. ATP + Sulfate <=> Diphosphate + Adenylyl sulfate (R00529, EC 2.7.7.4). Catalysed by sulfate adenylyltransferase: Cyan10605_1708.
2. Adenylyl sulfate <=> 3'-Phosphoadenylyl sulfate. ATP + Adenylyl sulfate <=> ADP + 3'-Phosphoadenylyl sulfate (R00509, EC 2.7.1.25). Catalysed by adenylylsulfate kinase: Cyan10605_1912.
3. 3'-Phosphoadenylyl sulfate <=> Sulfite. Thioredoxin + 3'-Phosphoadenylyl sulfate <=> Thioredoxin disulfide + Sulfite + Adenosine 3',5'-bisphosphate (R02021, EC 1.8.4.8). Catalysed by phosphoadenosine phosphosulfate reductase: Cyan10605_0667.
4. Sulfite <=> Hydrogen sulfide. Hydrogen sulfide + 6 Oxidized ferredoxin + 3 H2O <=> Sulfite + 6 Reduced ferredoxin + 6 H+ (R00859, EC 1.8.7.1). Catalysed by sulfite reductase (ferredoxin): Cyan10605_2729.

[Assimilatory nitrate reduction, nitrate => ammonia (module M00531, complete in this genome)]
1. Nitrate <=> Nitrite. Nitrite + H2O + 2 Oxidized ferredoxin <=> Nitrate + 2 Reduced ferredoxin (R00791, EC 1.7.7.2). Catalysed by ferredoxin-nitrate reductase: Cyan10605_3269.
2. Nitrite <=> Ammonia. Ammonia + 2 H2O + 6 Oxidized ferredoxin <=> Nitrite + 6 Reduced ferredoxin + 6 H+ (R00790, EC 1.7.7.1). Catalysed by ferredoxin-nitrite reductase: Cyan10605_0291.

[Reductive citrate cycle (Arnon-Buchanan cycle) (module M00173, partly present)]
1. Acetyl-CoA <=> Pyruvate. Reaction R01196 or R10866. No gene is listed for this step.
2. Pyruvate <=> Phosphoenolpyruvate. ATP + Pyruvate + H2O <=> AMP + Phosphoenolpyruvate + Orthophosphate (R00199, EC 2.7.9.2). Catalysed by pyruvate, water dikinase: Cyan10605_2439, Cyan10605_3245.
3. Phosphoenolpyruvate <=> Oxaloacetate. Orthophosphate + Oxaloacetate <=> H2O + Phosphoenolpyruvate + CO2 (R00345, EC 4.1.1.31). Catalysed by phosphoenolpyruvate carboxylase: Cyan10605_2593.
4. Oxaloacetate <=> (S)-Malate. Reaction R00342. No gene is listed for this step.
5. (S)-Malate <=> Fumarate. (S)-Malate <=> Fumarate + H2O (R01082, EC 4.2.1.2). Catalysed by fumarate hydratase, class II: Cyan10605_1183.
6. Fumarate <=> Succinate. Quinone + Succinate <=> Hydroquinone + Fumarate (R02164, EC 1.3.5.1). Catalysed by succinate dehydrogenase flavoprotein subunit: Cyan10605_2763; succinate dehydrogenase iron-sulfur subunit: Cyan10605_0761; succinate dehydrogenase cytochrome b subunit: Cyan10605_0341.
7. Succinate <=> Succinyl-CoA. ATP + Succinate + CoA <=> ADP + Orthophosphate + Succinyl-CoA (R00405, EC 6.2.1.5). Catalysed by succinyl-CoA synthetase alpha subunit: Cyan10605_0749; succinyl-CoA synthetase beta subunit: Cyan10605_1126.
8. Succinyl-CoA <=> 2-Oxoglutarate. Reaction R01197. No gene is listed for this step.
9. 2-Oxoglutarate <=> Isocitrate. Isocitrate + NADP+ <=> 2-Oxoglutarate + CO2 + NADPH + H+ (R00267, EC 1.1.1.42). Catalysed by isocitrate dehydrogenase: Cyan10605_1881.
10. Isocitrate <=> cis-Aconitate. Isocitrate <=> cis-Aconitate + H2O (R01900, EC 4.2.1.3). Catalysed by aconitate hydratase 2 / 2-methylisocitrate dehydratase: Cyan10605_1642.
11. cis-Aconitate <=> Citrate. Citrate <=> cis-Aconitate + H2O (R01325, EC 4.2.1.3). Catalysed by aconitate hydratase 2 / 2-methylisocitrate dehydratase: Cyan10605_1642.
12. Citrate <=> (3S)-Citryl-CoA. Reaction R01322. No gene is listed for this step.
13. (3S)-Citryl-CoA <=> Oxaloacetate + Acetyl-CoA. Reaction R00354. No gene is listed for this step.

[Ectoine biosynthesis, aspartate => ectoine (module M00033, partly present)]
1. L-Aspartate <=> 4-Phospho-L-aspartate. ATP + L-Aspartate <=> ADP + 4-Phospho-L-aspartate (R00480, EC 2.7.2.4). Catalysed by aspartate kinase: Cyan10605_2110.
2. 4-Phospho-L-aspartate <=> L-Aspartate 4-semialdehyde. L-Aspartate 4-semialdehyde + Orthophosphate + NADP+ <=> 4-Phospho-L-aspartate + NADPH + H+ (R02291, EC 1.2.1.11). Catalysed by aspartate-semialdehyde dehydrogenase: Cyan10605_0019.
3. L-Aspartate 4-semialdehyde <=> L-2,4-Diaminobutanoate. L-Glutamate + L-Aspartate 4-semialdehyde <=> 2-Oxoglutarate + L-2,4-Diaminobutanoate (R06977, EC 2.6.1.76). Catalysed by diaminobutyrate-2-oxoglutarate transaminase: Cyan10605_1290.
4. L-2,4-Diaminobutanoate <=> N(gamma)-Acetyldiaminobutyrate. Reaction R06978. No gene is listed for this step.
5. N(gamma)-Acetyldiaminobutyrate <=> Ectoine. Reaction R06979. No gene is listed for this step.

[Further reactions]
Acetyl-CoA <=> Malonyl-CoA. ATP + Acetyl-CoA + HCO3- <=> ADP + Orthophosphate + Malonyl-CoA (R00742, EC 6.4.1.2). Catalysed by acetyl-CoA carboxylase, biotin carboxylase subunit: Cyan10605_2502; acetyl-CoA carboxylase carboxyl transferase subunit alpha: Cyan10605_0454; acetyl-CoA carboxylase carboxyl transferase subunit beta: Cyan10605_1842; acetyl-CoA carboxylase biotin carboxyl carrier protein: Cyan10605_2579.
Acetaldehyde <=> Acetyl-CoA. Acetaldehyde + CoA + NAD+ <=> Acetyl-CoA + NADH + H+ (R00228, EC 1.2.1.10). Catalysed by acetaldehyde dehydrogenase / alcohol dehydrogenase: Cyan10605_3354.
Oxaloacetate + Acetyl-CoA <=> Citrate. Citrate + CoA <=> Acetyl-CoA + H2O + Oxaloacetate (R00351, EC 2.3.3.1, 2.3.3.5). Catalysed by citrate synthase: Cyan10605_0126.
Isocitrate <=> Oxalosuccinate. Isocitrate + NADP+ <=> Oxalosuccinate + NADPH + H+ (R01899, EC 1.1.1.42). Catalysed by isocitrate dehydrogenase: Cyan10605_1881.
Oxalosuccinate <=> 2-Oxoglutarate. Oxalosuccinate <=> 2-Oxoglutarate + CO2 (R00268, EC 1.1.1.42). Catalysed by isocitrate dehydrogenase: Cyan10605_1881.
2-Oxoglutarate <=> L-Glutamate. L-Glutamate + NADP+ + H2O <=> 2-Oxoglutarate + Ammonia + NADPH + H+ (R00248, EC 1.4.1.13, 1.4.1.4). Catalysed by glutamate dehydrogenase (NADP+): Cyan10605_1088; glutamate synthase (NADPH) small chain: Cyan10605_2778.
5-Oxopentanoate <=> Glutarate. 5-Oxopentanoate + NAD+ + H2O <=> Glutarate + NADH + H+ (R02401, EC 1.2.1.20). Catalysed by succinate-semialdehyde dehydrogenase / glutarate-semialdehyde dehydrogenase: Cyan10605_2411.
(S)-2-Hydroxyglutarate <=> 2-Oxoglutarate. (S)-2-Hydroxyglutarate + Quinone <=> 2-Oxoglutarate + Hydroquinone (R12217, EC 1.1.5.13). Catalysed by (S)-2-hydroxyglutarate dehydrogenase: Cyan10605_2235.
Glycine <=> L-Serine. 5,10-Methylenetetrahydrofolate + Glycine + H2O <=> Tetrahydrofolate + L-Serine (R00945, EC 2.1.2.1). Catalysed by glycine hydroxymethyltransferase: Cyan10605_3185.
2-Phospho-D-glycerate <=> Phosphoenolpyruvate. 2-Phospho-D-glycerate <=> Phosphoenolpyruvate + H2O (R00658, EC 4.2.1.11). Catalysed by enolase 1/2/3: Cyan10605_1314.
Coenzyme M 7-mercaptoheptanoylthreonine-phosphate heterodisulfide <=> Coenzyme B + Coenzyme M. Coenzyme B + Coenzyme M + 2 Oxidized ferredoxin <=> Coenzyme M 7-mercaptoheptanoylthreonine-phosphate heterodisulfide + 2 Reduced ferredoxin + 2 H+ (R11931, EC 1.8.7.3). Catalysed by heterodisulfide reductase subunit B2: Cyan10605_2788; heterodisulfide reductase subunit C2: Cyan10605_2789.
Coenzyme M 7-mercaptoheptanoylthreonine-phosphate heterodisulfide <=> Coenzyme B + Coenzyme M. Coenzyme B + Coenzyme M + 2 Coenzyme F420 + 2 Reduced ferredoxin + 2 H+ <=> Coenzyme M 7-mercaptoheptanoylthreonine-phosphate heterodisulfide + 2 Reduced coenzyme F420 + 2 Oxidized ferredoxin (R11928, EC 1.8.98.4). Catalysed by heterodisulfide reductase subunit B2: Cyan10605_2788; heterodisulfide reductase subunit C2: Cyan10605_2789.
Coenzyme M 7-mercaptoheptanoylthreonine-phosphate heterodisulfide <=> Coenzyme B + Coenzyme M. Coenzyme B + Coenzyme M + 2 Reduced ferredoxin + 2 H+ <=> Coenzyme M 7-mercaptoheptanoylthreonine-phosphate heterodisulfide + 2 Oxidized ferredoxin + 2 Hydrogen (R11943, EC 1.8.98.5). Catalysed by heterodisulfide reductase subunit B2: Cyan10605_2788; heterodisulfide reductase subunit C2: Cyan10605_2789.
Coenzyme M 7-mercaptoheptanoylthreonine-phosphate heterodisulfide <=> Coenzyme B + Coenzyme M. Coenzyme B + Coenzyme M + 2 Reduced ferredoxin + 2 CO2 + 2 H+ <=> Coenzyme M 7-mercaptoheptanoylthreonine-phosphate heterodisulfide + 2 Oxidized ferredoxin + 2 Formate (R11944, EC 1.8.98.6). Catalysed by heterodisulfide reductase subunit B2: Cyan10605_2788; heterodisulfide reductase subunit C2: Cyan10605_2789.
Acetate <=> Acetyl phosphate. ATP + Acetate <=> ADP + Acetyl phosphate (R00315, EC 2.7.2.1). Catalysed by acetate kinase: Cyan10605_1703.
Acetate <=> Acetyl-CoA. ATP + Acetate + CoA <=> AMP + Diphosphate + Acetyl-CoA (R00235, EC 6.2.1.1). Catalysed by acetyl-CoA synthetase: Cyan10605_1601.
10-Formyltetrahydrofolate <=> 5,10-Methenyltetrahydrofolate. 5,10-Methenyltetrahydrofolate + H2O <=> 10-Formyltetrahydrofolate + H+ (R01655, EC 3.5.4.9). Catalysed by methylenetetrahydrofolate dehydrogenase (NADP+) / methenyltetrahydrofolate cyclohydrolase: Cyan10605_1232.
5,10-Methenyltetrahydrofolate <=> 5,10-Methylenetetrahydrofolate. 5,10-Methylenetetrahydrofolate + NADP+ <=> 5,10-Methenyltetrahydrofolate + NADPH (R01220, EC 1.5.1.5). Catalysed by methylenetetrahydrofolate dehydrogenase (NADP+) / methenyltetrahydrofolate cyclohydrolase: Cyan10605_1232.
5,10-Methylenetetrahydrofolate <=> 5-Methyltetrahydrofolate. 5-Methyltetrahydrofolate + NAD+ <=> 5,10-Methylenetetrahydrofolate + NADH + H+ (R07168, EC 1.5.1.54). Catalysed by methylenetetrahydrofolate reductase (NADH): Cyan10605_0138.
5-Amino-6-(1-D-ribitylamino)uracil <=> 5-Amino-5-(4-hydroxybenzyl)-6-(D-ribitylimino)-5,6-dihydrouracil. 5-Amino-6-(1-D-ribitylamino)uracil + L-Tyrosine + S-Adenosyl-L-methionine <=> 5-Amino-5-(4-hydroxybenzyl)-6-(D-ribitylimino)-5,6-dihydrouracil + Iminoglycine + L-Methionine + 5'-Deoxyadenosine (R12161, EC 2.5.1.147). Catalysed by 5-amino-6-(D-ribitylamino)uracil---L-tyrosine 4-hydroxyphenyl transferase: Cyan10605_1120.
5-Amino-5-(4-hydroxybenzyl)-6-(D-ribitylimino)-5,6-dihydrouracil <=> 7,8-Didemethyl-8-hydroxy-5-deazariboflavin. 5-Amino-5-(4-hydroxybenzyl)-6-(D-ribitylimino)-5,6-dihydrouracil + S-Adenosyl-L-methionine <=> 7,8-Didemethyl-8-hydroxy-5-deazariboflavin + Ammonia + L-Methionine + 5'-Deoxyadenosine (R12162, EC 4.3.1.32). Catalysed by 7,8-didemethyl-8-hydroxy-5-deazariboflavin synthase: Cyan10605_2647.
(2R)-O-Phospho-3-sulfolactate <=> (2R)-3-Sulfolactate. (2R)-O-Phospho-3-sulfolactate + H2O <=> (2R)-3-Sulfolactate + Orthophosphate (R05789, EC 3.1.3.71). Catalysed by 2-phosphosulfolactate phosphatase: Cyan10605_0186.
2-Dehydro-3-deoxy-6-phospho-D-gluconate <=> Pyruvate + D-Glyceraldehyde 3-phosphate. 2-Dehydro-3-deoxy-6-phospho-D-gluconate <=> D-Glyceraldehyde 3-phosphate + Pyruvate (R05605, EC 4.1.2.14). Catalysed by 2-dehydro-3-deoxyphosphogluconate aldolase / (4S)-4-hydroxy-2-oxoglutarate aldolase: Cyan10605_0563.
D-Fructose 6-phosphate <=> D-Fructose 1,6-bisphosphate. ATP + D-Fructose 6-phosphate <=> ADP + D-Fructose 1,6-bisphosphate (R00756, EC 2.7.1.11). Catalysed by ATP-dependent phosphofructokinase / diphosphate-dependent phosphofructokinase: Cyan10605_2678.
(Z)-But-2-ene-1,2,3-tricarboxylate <=> (2S,3R)-3-Hydroxybutane-1,2,3-tricarboxylate. (2S,3R)-3-Hydroxybutane-1,2,3-tricarboxylate <=> (Z)-But-2-ene-1,2,3-tricarboxylate + H2O (R04425, EC 4.2.1.99). Catalysed by aconitate hydratase 2 / 2-methylisocitrate dehydratase: Cyan10605_1642.
Nitric oxide <=> Nitrous oxide. 2 Nitric oxide + 2 Ferrocytochrome c + 2 H+ <=> Nitrous oxide + 2 Ferricytochrome c + H2O (R00294, EC 1.7.2.5). Catalysed by nitric oxide reductase subunit B: Cyan10605_3228.
Acetaldehyde <=> Acetate. Acetaldehyde + NAD+ + H2O <=> Acetate + NADH + H+ (R00710, EC 1.2.1.3). Catalysed by aldehyde dehydrogenase (NAD+): Cyan10605_2307.
Glycolate <=> Glyoxylate. Glycolate + Oxygen <=> Glyoxylate + Hydrogen peroxide (R00475, EC 1.1.3.15). Catalysed by glycolate dehydrogenase FAD-linked subunit: Cyan10605_1278; glycolate dehydrogenase FAD-binding subunit: Cyan10605_0015; glycolate dehydrogenase iron-sulfur subunit: Cyan10605_3405.
Glycolate <=> Glyoxylate. Glycolate + Acceptor <=> Glyoxylate + Reduced acceptor (R00476, EC 1.1.99.14). Catalysed by glycolate dehydrogenase FAD-linked subunit: Cyan10605_1278; glycolate dehydrogenase FAD-binding subunit: Cyan10605_0015; glycolate dehydrogenase iron-sulfur subunit: Cyan10605_3405.
Pyruvate <=> Phosphoenolpyruvate. ATP + Pyruvate <=> ADP + Phosphoenolpyruvate (R00200, EC 2.7.1.40). Catalysed by pyruvate kinase: Cyan10605_0169, Cyan10605_1526.
Pyruvate <=> Acetyl-CoA. Pyruvate + CoA + NAD+ <=> Acetyl-CoA + CO2 + NADH + H+ (R00209, EC 1.2.1.104). Catalysed by pyruvate dehydrogenase E1 component subunit alpha: Cyan10605_1421; pyruvate dehydrogenase E1 component subunit beta: Cyan10605_2734; dihydrolipoyl dehydrogenase: Cyan10605_1726; pyruvate dehydrogenase E2 component (dihydrolipoyllysine-residue acetyltransferase): Cyan10605_3401.
Pyruvate <=> Acetyl-CoA. Acetyl-CoA + Formate <=> CoA + Pyruvate (R00212, EC 2.3.1.54). Catalysed by formate C-acetyltransferase: Cyan10605_1890.
Succinate semialdehyde <=> Succinate. Succinate semialdehyde + NAD+ + H2O <=> Succinate + NADH + H+ (R00713, EC 1.2.1.16). Catalysed by succinate-semialdehyde dehydrogenase / glutarate-semialdehyde dehydrogenase: Cyan10605_2411.
Succinate semialdehyde <=> Succinate. Succinate semialdehyde + NADP+ + H2O <=> Succinate + NADPH + H+ (R00714, EC 1.2.1.16, 1.2.1.79). Catalysed by succinate-semialdehyde dehydrogenase / glutarate-semialdehyde dehydrogenase: Cyan10605_2411.
L-Glutamate <=> L-Glutamine. 2 L-Glutamate + 2 Oxidized ferredoxin <=> L-Glutamine + 2-Oxoglutarate + 2 Reduced ferredoxin + 2 H+ (R00021, EC 1.4.7.1). Catalysed by glutamate synthase (ferredoxin): Cyan10605_0489.
L-Glutamate <=> L-Glutamine. 2 L-Glutamate + NADP+ <=> L-Glutamine + 2-Oxoglutarate + NADPH + H+ (R00114, EC 1.4.1.13). Catalysed by glutamate synthase (NADPH) small chain: Cyan10605_2778.
2-Oxoglutarate <=> Succinyl-CoA. 2-Oxoglutarate + CoA + NAD+ <=> Succinyl-CoA + CO2 + NADH + H+ (R08549, EC 1.2.1.105). Catalysed by dihydrolipoyl dehydrogenase: Cyan10605_1726.
L-Glutamate <=> 4-Aminobutanoate. L-Glutamate <=> 4-Aminobutanoate + CO2 (R00261, EC 4.1.1.15). Catalysed by glutamate decarboxylase: Cyan10605_0221.
L-Glutamate <=> L-Glutamyl-tRNA(Glu). tRNA(Glu) + L-Glutamate + ATP <=> L-Glutamyl-tRNA(Glu) + Diphosphate + AMP (R05578, EC 6.1.1.17). Catalysed by glutamyl-tRNA synthetase: Cyan10605_0301.
L-Glutamyl-tRNA(Glu) <=> (S)-4-Amino-5-oxopentanoate. L-Glutamyl-tRNA(Glu) + NADPH + H+ <=> (S)-4-Amino-5-oxopentanoate + tRNA(Glu) + NADP+ (R04109, EC 1.2.1.70). Catalysed by glutamyl-tRNA reductase: Cyan10605_0883.
(S)-4-Amino-5-oxopentanoate <=> 5-Aminolevulinate. 5-Aminolevulinate <=> (S)-4-Amino-5-oxopentanoate (R02272, EC 5.4.3.8). Catalysed by glutamate-1-semialdehyde 2,1-aminomutase: Cyan10605_0141.
5-Aminolevulinate <=> Porphobilinogen. 2 5-Aminolevulinate <=> Porphobilinogen + 2 H2O (R00036, EC 4.2.1.24). Catalysed by porphobilinogen synthase: Cyan10605_0252, Cyan10605_3339.
Porphobilinogen <=> Hydroxymethylbilane. 4 Porphobilinogen + H2O <=> Hydroxymethylbilane + 4 Ammonia (R00084, EC 2.5.1.61). Catalysed by hydroxymethylbilane synthase: Cyan10605_0298.
Hydroxymethylbilane <=> Uroporphyrinogen III. Hydroxymethylbilane <=> Uroporphyrinogen III + H2O (R03165, EC 4.2.1.75). Catalysed by uroporphyrinogen-III synthase: Cyan10605_0467.
Uroporphyrinogen III <=> Precorrin 2. 2 S-Adenosyl-L-methionine + Uroporphyrinogen III <=> 2 S-Adenosyl-L-homocysteine + Precorrin 2 (R03194, EC 2.1.1.107). Catalysed by uroporphyrin-III C-methyltransferase: Cyan10605_0466, Cyan10605_2473.
3-Phospho-D-glycerate <=> 3-Phosphonooxypyruvate. 3-Phospho-D-glycerate + NAD+ <=> 3-Phosphonooxypyruvate + NADH + H+ (R01513, EC 1.1.1.95). Catalysed by D-3-phosphoglycerate dehydrogenase / 2-oxoglutarate reductase: Cyan10605_1617.
D-Fructose 6-phosphate <=> D-Erythrose 4-phosphate. D-Fructose 6-phosphate + Orthophosphate <=> Acetyl phosphate + D-Erythrose 4-phosphate + H2O (R00761, EC 4.1.2.22). Catalysed by xylulose-5-phosphate/fructose-6-phosphate phosphoketolase: Cyan10605_0842.
D-Fructose 6-phosphate <=> D-Fructose 1,6-bisphosphate. Diphosphate + D-Fructose 6-phosphate <=> Orthophosphate + D-Fructose 1,6-bisphosphate (R00764, EC 2.7.1.90). Catalysed by ATP-dependent phosphofructokinase / diphosphate-dependent phosphofructokinase: Cyan10605_2678.
D-Ribose 5-phosphate <=> 5-Phospho-alpha-D-ribose 1-diphosphate. ATP + D-Ribose 5-phosphate <=> AMP + 5-Phospho-alpha-D-ribose 1-diphosphate (R01049, EC 2.7.6.1). Catalysed by ribose-phosphate pyrophosphokinase: Cyan10605_0018, Cyan10605_2276.
L-Serine <=> O-Acetyl-L-serine. L-Serine + Acetyl-CoA <=> O-Acetyl-L-serine + CoA (R00586, EC 2.3.1.30). Catalysed by serine O-acetyltransferase: Cyan10605_0166, Cyan10605_3069.
Hydrogen sulfide + O-Acetyl-L-serine <=> Acetate + L-Cysteine. O-Acetyl-L-serine + Hydrogen sulfide <=> L-Cysteine + Acetate (R00897, EC 2.5.1.47). Catalysed by cysteine synthase: Cyan10605_1534, Cyan10605_2919.
L-Serine <=> 5,10-Methylenetetrahydromethanopterin. L-Serine + 5,6,7,8-Tetrahydromethanopterin <=> 5,10-Methylenetetrahydromethanopterin + Glycine + H2O (R09099, EC 2.1.2.1). Catalysed by glycine hydroxymethyltransferase: Cyan10605_3185.
2-Phospho-D-glycerate <=> 3-Phospho-D-glycerate (R01518, EC 5.4.2.12). Catalysed by 2,3-bisphosphoglycerate-independent phosphoglycerate mutase: Cyan10605_0185.
alpha-D-Glucose 6-phosphate <=> beta-D-Fructose 6-phosphate (R02740, EC 5.3.1.9). Catalysed by glucose-6-phosphate isomerase: Cyan10605_3007.
S-(Hydroxymethyl)glutathione <=> S-Formylglutathione. S-(Hydroxymethyl)glutathione + NAD+ <=> S-Formylglutathione + NADH + H+ (R06983, EC 1.1.1.284). Catalysed by S-(hydroxymethyl)glutathione dehydrogenase / alcohol dehydrogenase: Cyan10605_2115.
L-Aspartate 4-semialdehyde <=> (2S,4S)-4-Hydroxy-2,3,4,5-tetrahydrodipicolinate. L-Aspartate 4-semialdehyde + Pyruvate <=> (2S,4S)-4-Hydroxy-2,3,4,5-tetrahydrodipicolinate + H2O (R10147, EC 4.3.3.7). Catalysed by 4-hydroxy-tetrahydrodipicolinate synthase: Cyan10605_0020.
L-2,4-Diaminobutanoate <=> 1,3-Diaminopropane. L-2,4-Diaminobutanoate <=> 1,3-Diaminopropane + CO2 (R07650, EC 4.1.1.86). Catalysed by L-2,4-diaminobutyrate decarboxylase: Cyan10605_1291.
Urea <=> HCO3- + Ammonia. Urea + 2 H2O <=> HCO3- + 2 Ammonia (R13420, EC 3.5.1.5). Catalysed by urease subunit alpha: Cyan10605_0551; urease subunit beta: Cyan10605_0495; urease subunit gamma: Cyan10605_0435.
Ammonia <=> L-Glutamine. ATP + L-Glutamate + Ammonia <=> ADP + Orthophosphate + L-Glutamine (R00253, EC 6.3.1.2). Catalysed by glutamine synthetase: Cyan10605_1849, Cyan10605_2505.
Acrylic acid <=> Acrylamide. Acrylic acid + Ammonia <=> Acrylamide + H2O (R05551, EC 3.5.1.4). Catalysed by amidase: Cyan10605_2466.
Sulfate <=> Adenylyl sulfate. ADP + Sulfate <=> Orthophosphate + Adenylyl sulfate (R00530, EC 2.7.7.5). Catalysed by sulfate adenylyltransferase (ADP) / ATP adenylyltransferase: Cyan10605_1602.
3'-Phosphoadenylyl sulfate <=> Adenylyl sulfate. 3'-Phosphoadenylyl sulfate + H2O <=> Adenylyl sulfate + Orthophosphate (R00508, EC 3.1.3.7). Catalysed by 3'(2'), 5'-bisphosphate nucleotidase: Cyan10605_0991.
Hydrogen sulfide <=> Polysulfide. n Hydrogen sulfide + n Quinone <=> Polysulfide + n Hydroquinone (R10152, EC 1.8.5.4). Catalysed by sulfide:quinone oxidoreductase: Cyan10605_1574.
Thiosulfate <=> Sulfite. Thiosulfate + Cyanide ion <=> Sulfite + Thiocyanate (R01931, EC 2.8.1.1). Catalysed by thiosulfate/3-mercaptopyruvate sulfurtransferase: Cyan10605_0930.
D-Glucose 1-phosphate <=> UDP-glucose. UTP + D-Glucose 1-phosphate <=> Diphosphate + UDP-glucose (R00289, EC 2.7.7.9). Catalysed by UTP---glucose-1-phosphate uridylyltransferase: Cyan10605_3293.
UDP-glucose <=> UDP-glucuronate. UDP-glucose + H2O + 2 NAD+ <=> UDP-glucuronate + 2 NADH + 2 H+ (R00286, EC 1.1.1.22). Catalysed by UDPglucose 6-dehydrogenase: Cyan10605_0546.
Ethanol <=> Acetaldehyde. Ethanol + NADP+ <=> Acetaldehyde + NADPH + H+ (R00746, EC 1.1.1.2). Catalysed by alcohol/geraniol dehydrogenase (NADP+): Cyan10605_3131.
Ethanol <=> Acetaldehyde. Ethanol + NAD+ <=> Acetaldehyde + NADH + H+ (R00754, EC 1.1.1.1). Catalysed by S-(hydroxymethyl)glutathione dehydrogenase / alcohol dehydrogenase: Cyan10605_2115; acetaldehyde dehydrogenase / alcohol dehydrogenase: Cyan10605_3354.
D-Fructose 1-phosphate <=> Glycerone phosphate. D-Fructose 1-phosphate <=> Glycerone phosphate + D-Glyceraldehyde (R02568, EC 4.1.2.13). Catalysed by fructose-bisphosphate aldolase, class II: Cyan10605_3023.
D-Glucose 1-phosphate <=> alpha-D-Glucose. D-Glucose 1-phosphate + H2O <=> alpha-D-Glucose + Orthophosphate (R00947, EC 3.1.3.10). Catalysed by glucose-1-phosphatase: Cyan10605_0144.
beta-D-Glucose <=> beta-D-Glucose 6-phosphate. ATP + beta-D-Glucose <=> ADP + beta-D-Glucose 6-phosphate (R01600, EC 2.7.1.2). Catalysed by glucokinase: Cyan10605_2845; glucokinase: Cyan10605_1585.
alpha-D-Glucose <=> alpha-D-Glucose 6-phosphate. ATP + alpha-D-Glucose <=> ADP + alpha-D-Glucose 6-phosphate (R01786, EC 2.7.1.2). Catalysed by glucokinase: Cyan10605_2845; glucokinase: Cyan10605_1585.
D-Glucose 1-phosphate <=> alpha-D-Glucose 6-phosphate (R00959, EC 5.4.2.2). Catalysed by phosphoglucomutase: Cyan10605_2652.
Butanal <=> Butanoyl-CoA. Butanal + CoA + NAD+ <=> Butanoyl-CoA + NADH + H+ (R01172, EC 1.2.1.10). Catalysed by acetaldehyde dehydrogenase / alcohol dehydrogenase: Cyan10605_3354.
Pyridoxine <=> Pyridoxal. Pyridoxine + NADP+ <=> Pyridoxal + NADPH + H+ (R01708, EC 1.1.1.65). Catalysed by pyridoxine 4-dehydrogenase: Cyan10605_0266.
Pyridoxamine <=> Pyridoxal. Pyridoxamine + H2O + Oxygen <=> Pyridoxal + Ammonia + Hydrogen peroxide (R01710, EC 1.4.3.5). Catalysed by pyridoxamine 5'-phosphate oxidase: Cyan10605_0290, Cyan10605_1463, Cyan10605_2097.
Pyridoxine <=> Pyridoxal. Pyridoxine + Oxygen <=> Pyridoxal + Hydrogen peroxide (R01711, EC 1.4.3.5). Catalysed by pyridoxamine 5'-phosphate oxidase: Cyan10605_0290, Cyan10605_1463, Cyan10605_2097.
L-Homoserine <=> O-Phospho-L-homoserine. ATP + L-Homoserine <=> ADP + O-Phospho-L-homoserine (R01771, EC 2.7.1.39). Catalysed by homoserine kinase: Cyan10605_2291.
O-Phospho-L-homoserine <=> L-Threonine. O-Phospho-L-homoserine + H2O <=> L-Threonine + Orthophosphate (R01466, EC 4.2.3.1). Catalysed by threonine synthase: Cyan10605_2210, Cyan10605_2865.
L-Homoserine <=> L-Aspartate 4-semialdehyde. L-Homoserine + NAD+ <=> L-Aspartate 4-semialdehyde + NADH + H+ (R01773, EC 1.1.1.3). Catalysed by homoserine dehydrogenase: Cyan10605_1393.
L-Homoserine <=> L-Aspartate 4-semialdehyde. L-Homoserine + NADP+ <=> L-Aspartate 4-semialdehyde + NADPH + H+ (R01775, EC 1.1.1.3). Catalysed by homoserine dehydrogenase: Cyan10605_1393.
(S)-Lactate <=> Pyruvate. (S)-Lactate + NAD+ <=> Pyruvate + NADH + H+ (R00703, EC 1.1.1.27). Catalysed by L-lactate dehydrogenase: Cyan10605_1816.
LL-2,6-Diaminoheptanedioate <=> meso-2,6-Diaminoheptanedioate (R02735, EC 5.1.1.7). Catalysed by diaminopimelate epimerase: Cyan10605_0557.
meso-2,6-Diaminoheptanedioate <=> L-Lysine. meso-2,6-Diaminoheptanedioate <=> L-Lysine + CO2 (R00451, EC 4.1.1.20). Catalysed by diaminopimelate decarboxylase: Cyan10605_2509.
Geraniol <=> Geranial. Geraniol + NADP+ <=> Geranial + NADPH + H+ (R03581, EC 1.1.1.183). Catalysed by alcohol/geraniol dehydrogenase (NADP+): Cyan10605_3131.
2,3,4,5-Tetrahydrodipicolinate <=> (2S,4S)-4-Hydroxy-2,3,4,5-tetrahydrodipicolinate. 2,3,4,5-Tetrahydrodipicolinate + NAD+ + H2O <=> (2S,4S)-4-Hydroxy-2,3,4,5-tetrahydrodipicolinate + NADH + H+ (R04198, EC 1.17.1.8). Catalysed by 4-hydroxy-tetrahydrodipicolinate reductase: Cyan10605_3435.
2,3,4,5-Tetrahydrodipicolinate <=> (2S,4S)-4-Hydroxy-2,3,4,5-tetrahydrodipicolinate. 2,3,4,5-Tetrahydrodipicolinate + NADP+ + H2O <=> (2S,4S)-4-Hydroxy-2,3,4,5-tetrahydrodipicolinate + NADPH + H+ (R04199, EC 1.17.1.8). Catalysed by 4-hydroxy-tetrahydrodipicolinate reductase: Cyan10605_3435.
Protoanemonin <=> cis-Acetylacrylate. Protoanemonin + H2O <=> cis-Acetylacrylate (R05510, EC 3.1.1.45). Catalysed by carboxymethylenebutenolidase: Cyan10605_0229.
N-Succinyl-LL-2,6-diaminoheptanedioate <=> N-Succinyl-2-L-amino-6-oxoheptanedioate. N-Succinyl-LL-2,6-diaminoheptanedioate + 2-Oxoglutarate <=> N-Succinyl-2-L-amino-6-oxoheptanedioate + L-Glutamate (R04475, EC 2.6.1.17). Catalysed by acetylornithine/N-succinyldiaminopimelate aminotransferase: Cyan10605_3070.
cis-4-Carboxymethylenebut-2-en-4-olide <=> 2-Maleylacetate. cis-4-Carboxymethylenebut-2-en-4-olide + H2O <=> 2-Maleylacetate (R03893, EC 3.1.1.45). Catalysed by carboxymethylenebutenolidase: Cyan10605_0229.
Chloroacetaldehyde <=> Chloroacetic acid. Chloroacetaldehyde + NAD+ + H2O <=> Chloroacetic acid + NADH + H+ (R05286, EC 1.2.1.3). Catalysed by aldehyde dehydrogenase (NAD+): Cyan10605_2307.
trans-3-Chloro-2-propene-1-ol <=> trans-3-Chloroallyl aldehyde. trans-3-Chloro-2-propene-1-ol + NAD+ <=> trans-3-Chloroallyl aldehyde + NADH + H+ (R05233, EC 1.1.1.1). Catalysed by S-(hydroxymethyl)glutathione dehydrogenase / alcohol dehydrogenase: Cyan10605_2115; acetaldehyde dehydrogenase / alcohol dehydrogenase: Cyan10605_3354.
trans-3-Chloroallyl aldehyde <=> trans-3-Chloroacrylic acid. trans-3-Chloroallyl aldehyde + H2O <=> trans-3-Chloroacrylic acid + 2 H+ (R05237, EC 1.2.1.3). Catalysed by aldehyde dehydrogenase (NAD+): Cyan10605_2307.
cis-3-Chloro-2-propene-1-ol <=> cis-3-Chloroallyl aldehyde. cis-3-Chloro-2-propene-1-ol + NAD+ <=> cis-3-Chloroallyl aldehyde + NADH + H+ (R05234, EC 1.1.1.1). Catalysed by S-(hydroxymethyl)glutathione dehydrogenase / alcohol dehydrogenase: Cyan10605_2115; acetaldehyde dehydrogenase / alcohol dehydrogenase: Cyan10605_3354.
cis-3-Chloroallyl aldehyde <=> cis-3-Chloroacrylic acid. cis-3-Chloroallyl aldehyde + H2O <=> cis-3-Chloroacrylic acid + 2 H+ (R05238, EC 1.2.1.3). Catalysed by aldehyde dehydrogenase (NAD+): Cyan10605_2307.
cis-2-Chloro-4-carboxymethylenebut-2-en-1,4-olide <=> 2-Chloromaleylacetate. cis-2-Chloro-4-carboxymethylenebut-2-en-1,4-olide + H2O <=> 2-Chloromaleylacetate (R05511, EC 3.1.1.45). Catalysed by carboxymethylenebutenolidase: Cyan10605_0229.
trans-4-Carboxymethylenebut-2-en-4-olide <=> 2-Maleylacetate. trans-4-Carboxymethylenebut-2-en-4-olide + H2O <=> 2-Maleylacetate (R06838, EC 3.1.1.45). Catalysed by carboxymethylenebutenolidase: Cyan10605_0229.
2,5-Dichloro-carboxymethylenebut-2-en-4-olide <=> 2,5-Dichloro-4-oxohex-2-enedioate. 2,5-Dichloro-carboxymethylenebut-2-en-4-olide + H2O <=> 2,5-Dichloro-4-oxohex-2-enedioate (R06835, EC 3.1.1.45). Catalysed by carboxymethylenebutenolidase: Cyan10605_0229.
1-Hydroxymethylnaphthalene <=> 1-Naphthaldehyde. 1-Hydroxymethylnaphthalene + NAD+ <=> 1-Naphthaldehyde + NADH + H+ (R06917, EC 1.1.1.1). Catalysed by S-(hydroxymethyl)glutathione dehydrogenase / alcohol dehydrogenase: Cyan10605_2115; acetaldehyde dehydrogenase / alcohol dehydrogenase: Cyan10605_3354.
(2-Naphthyl)methanol <=> 2-Naphthaldehyde. (2-Naphthyl)methanol + NAD+ <=> 2-Naphthaldehyde + NADH + H+ (R06927, EC 1.1.1.1). Catalysed by S-(hydroxymethyl)glutathione dehydrogenase / alcohol dehydrogenase: Cyan10605_2115; acetaldehyde dehydrogenase / alcohol dehydrogenase: Cyan10605_3354.
2-Phenylacetamide <=> Phenylacetic acid. 2-Phenylacetamide + H2O <=> Phenylacetic acid + Ammonia (R02540, EC 3.5.1.4). Catalysed by amidase: Cyan10605_2466.
Benzamide <=> Benzoate. Benzamide + H2O <=> Benzoate + Ammonia (R05590, EC 3.5.1.4). Catalysed by amidase: Cyan10605_2466.
Trinitrotoluene <=> 4-Hydroxylamino-2,6-dinitrotoluene. Trinitrotoluene + 2 NADPH + 2 H+ <=> 4-Hydroxylamino-2,6-dinitrotoluene + 2 NADP+ + H2O (R08014, EC 1.-.-.-). Catalysed by N-ethylmaleimide reductase: Cyan10605_2569.
Trinitrotoluene <=> 4-Hydroxylamino-2,6-dinitrotoluene. Trinitrotoluene + 2 NADH + 2 H+ <=> 4-Hydroxylamino-2,6-dinitrotoluene + 2 NAD+ + H2O (R08017, EC 1.-.-.-). Catalysed by N-ethylmaleimide reductase: Cyan10605_2569.
Trinitrotoluene <=> 2-Hydroxylamino-4,6-dinitrotoluene. Trinitrotoluene + 2 NADH + 2 H+ <=> 2-Hydroxylamino-4,6-dinitrotoluene + 2 NAD+ + H2O (R08042, EC 1.-.-.-). Catalysed by N-ethylmaleimide reductase: Cyan10605_2569.
Nerol <=> cis-Citral. Nerol + NADP+ <=> cis-Citral + NADPH + H+ (R08083, EC 1.1.1.183). Catalysed by alcohol/geraniol dehydrogenase (NADP+): Cyan10605_3131.
5-Fluoromuconolactone <=> 2-Maleylacetate. 5-Fluoromuconolactone + H2O <=> 2-Maleylacetate + Hydrofluoric acid (R08120, EC 3.1.1.45). Catalysed by carboxymethylenebutenolidase: Cyan10605_0229.
4-Fluoromuconolactone <=> 2-Maleylacetate. 4-Fluoromuconolactone + H2O <=> 2-Maleylacetate + Hydrofluoric acid (R08121, EC 3.1.1.45). Catalysed by carboxymethylenebutenolidase: Cyan10605_0229.
2,3,5-Trichlorodienelactone <=> 2,3,5-Trichloromaleylacetate. 2,3,5-Trichlorodienelactone + H2O <=> 2,3,5-Trichloromaleylacetate (R09136, EC 3.1.1.45). Catalysed by carboxymethylenebutenolidase: Cyan10605_0229.
3-Chloro-2-methyldienelactone <=> 3-Chloro-2-methylmaleylacetate. 3-Chloro-2-methyldienelactone + H2O <=> 3-Chloro-2-methylmaleylacetate (R09220, EC 3.1.1.45). Catalysed by carboxymethylenebutenolidase: Cyan10605_0229.
2-Chloro-5-methyl-cis-dienelactone <=> 2-Chloro-5-methylmaleylacetate. 2-Chloro-5-methyl-cis-dienelactone + H2O <=> 2-Chloro-5-methylmaleylacetate (R09222, EC 3.1.1.45). Catalysed by carboxymethylenebutenolidase: Cyan10605_0229.

[Modules complete in this genome]
Pentose phosphate pathway (Pentose phosphate cycle) (M00004)
Pentose phosphate pathway, oxidative phase, glucose-6P => ribulose-5P (M00006)
Pentose phosphate pathway, non-oxidative phase, fructose-6P => ribose-5P (M00007)
Assimilatory sulfate reduction, sulfate => H2S (M00176)
Assimilatory nitrate reduction, nitrate => ammonia (M00531)
Reductive pentose phosphate cycle (Calvin cycle) (M00165)
